Folate biosynthesis in Actinotignum urinale
Subsystem of 190146.13 (emmamglass/ProbioticsAndWomensHealth), a genome-scale metabolic model of Actinotignum urinale. It holds 12 reactions and 10 genes.
The model file names no subsystems; reactions are grouped by the subsystem or pathway that their identifiers have in BiGG, VMH, KEGG or MetaCyc, so a group may be only a fragment of its pathway.
The model names genes by KEGG entries, such as rha:RHA1_ro06665. These are probably homologs, not this organism's own genes.

reaction | equation | compartment | EC | gene rule | PMID
Aminodeoxychorismate Synthase | L-Glutamine + Chorismate <-> L-Glutamate + ADC | cytosol | 2.6.1.85 | rha:RHA1_ro06665 or glu:F0M17_12485 | -
7,8-dihydrofolate synthetase | ATP + L-Glutamate + Dihydropteroate -> ADP + Phosphate + H+ + Dihydrofolate | cytosol | 6.3.2.12, 6.3.2.17 | actt:DDD63_08185 | -
Gtp 8,9-Hydrolase | H2O + GTP -> Formamidopyrimidine nucleoside triphosphate + H+ | cytosol | 3.5.4.16 | cur:cu1701 or tam:Theam_0231 | -
Formamidopyrimidine Nucleoside Triphosphate Amidohydrolase | H2O + Formamidopyrimidine nucleoside triphosphate <-> 2,5-Diaminopyrimidine nucleoside triphosphate + Formate + H+ | cytosol | 3.5.4.16 | cur:cu1701 or tam:Theam_0231 | -
2,5-Diaminopyrimidine Nucleoside Triphosphate Mutase | 2,5-Diaminopyrimidine nucleoside triphosphate <-> 2,5-Diamino-6-(5'-triphosphoryl-3',4'-trihydroxy-2'-oxopentyl)- amino-4-oxopyrimidine | cytosol | 3.5.4.16 | cur:cu1701 or tam:Theam_0231 | -
2-Amino-4-Hydroxy-6-(Erythro-1,2,3-Trihydroxypropyl) Dihydropteridine Triphosphate Hydrolase | 2,5-Diamino-6-(5'-triphosphoryl-3',4'-trihydroxy-2'-oxopentyl)- amino-4-oxopyrimidine -> 7,8-Dihydroneopterin 3'-triphosphate + H2O | cytosol | 3.5.4.16 | cur:cu1701 or tam:Theam_0231 | -
2-Amino-4-Hydroxy-6-(Erythro-1,2,3-Trihydroxypropyl) Dihydropteridine Triphosphate Phosphohydrolase (Alkaline Optimum) | 3 H2O + 7,8-Dihydroneopterin 3'-triphosphate -> 3 Phosphate + 2 H+ + Dihydroneopterin | cytosol | 3.1.3.1 | llm:llmg_1854 | -
Dihydroneopterin Aldolase | Dihydroneopterin <-> Glycolaldehyde + 6-hydroxymethyl dihydropterin | cytosol | 4.1.2.25 | xya:ET471_03330 or actt:DDD63_09835 | -
2-amino-4-hydroxy-6-hydroxymethyldihydropteridine diphosphokinase | 6-hydroxymethyl dihydropterin + ATP <-> 2-Amino-4-hydroxy-6-hydroxymethyl-7-8-dihydropteridinediphosphate + AMP + 2 H+ | cytosol | 2.7.6.3 | xya:ET471_03330 or actt:DDD63_09835 | -
(2-amino-4-hydroxy-7,8-dihydropteridin-6-yl)methyl-diphosphate:4-aminobenzoate 2-amino-4-hydroxydihydropteridine-6-methenyltransferase | ABEE + 2-Amino-4-hydroxy-6-hydroxymethyl-7-8-dihydropteridinediphosphate -> Dihydropteroate + PPi | cytosol | 2.5.1.15 | asg:FB03_08020 | -
2-Amino-4-hydroxy-6-hydroxymethyl-7,8-dihydropteridine:4- | ABEE + 6-hydroxymethyl dihydropterin <-> H2O + Dihydropteroate | cytosol | 2.5.1.15 | asg:FB03_08020 | -
Molybdenum Cofactor Biosynthesis Protein 1 | H2O + GTP -> 8-amino-2,12,12-trihydroxy-4,4a,5a,6,9,10,11,11a,12,12a-decahydro-[1,3,2]dioxaphosphinino[4',5':5,6]pyrano[3,2-g]pteridine 2-oxide + PPi + H+ | cytosol | 4.1.99.18 | mtuh:I917_06110 | -

Genes: xya:ET471_03330, actt:DDD63_09835, rha:RHA1_ro06665, glu:F0M17_12485, cur:cu1701, tam:Theam_0231, llm:llmg_1854, mtuh:I917_06110, asg:FB03_08020, actt:DDD63_08185